76857.9 (emmamglass/PATHGENN): Transport
Organism: Fusobacterium polymorphum
46 reactions.
The model file names no subsystems; reactions are grouped by the subsystem or pathway that their identifiers have in BiGG, VMH, KEGG or MetaCyc, so a group may be only a fragment of its pathway.

reaction | equation | compartment | EC | gene rule | PMID
Pantothenate transport via diffusion (extracellular to periplasm) | PAN [extracellular] ⇌ PAN [cytosol] | several | - | - | -
Tetrathionate Reductase | Tetrathionate [extracellular] + methymenaquinol 7 [extracellular] ⇌ methylmenaquinone 7 [cytosol] + 2 H2S2O3 [cytosol] | several | - | - | -
Sulfite Reductase (methylmenaquinone) | Sulfite [extracellular] + 3 methymenaquinol 7 [extracellular] ⇌ 3 H2O [cytosol] + H2S [cytosol] + 3 methylmenaquinone 7 [cytosol] | several | - | - | -
Cotransport of L-phenylalanine and H+ | 2 L-Phenylalanine [extracellular] + 2 H+ [extracellular] ⇌ 2 L-Phenylalanine [cytosol] + 2 H+ [cytosol] | several | - | - | -
Mg2+-Importing Atpase | H2O [extracellular] + Mg [extracellular] + ATP [cytosol] → ADP [cytosol] + Phosphate [cytosol] + H+ [cytosol] + Mg [cytosol] | several | 3.6.3.2, 7.2.2.m | - | -
Rxnbwi-115367.Ce | Co2+ [extracellular] + H2O [extracellular] + ATP [cytosol] ⇌ ADP [cytosol] + Phosphate [cytosol] + H+ [cytosol] + Co2+ [cytosol] | several | - | - | -
Cotransport of L-methionine and H+ | 2 L-Methionine [extracellular] + 2 H+ [extracellular] ⇌ 2 L-Methionine [cytosol] + 2 H+ [cytosol] | several | - | - | -
Cotransport of L-histidine and H+ | 2 L-Histidine [extracellular] + 2 H+ [extracellular] ⇌ 2 H+ [cytosol] + 2 L-Histidine [cytosol] | several | - | - | -
D-Glucose 1-phosphate transport via proton symport | Glucose-1-phosphate [extracellular] + H+ [extracellular] ⇌ H+ [cytosol] + Glucose-1-phosphate [cytosol] | several | - | - | -
Glucose-1-phosphate transport via phosphate antiport | Glucose-1-phosphate [extracellular] + 2 Phosphate [extracellular] ⇌ 2 Phosphate [cytosol] + Glucose-1-phosphate [cytosol] | several | - | - | -
sulfate transport exchange via proton symport | Sulfite [extracellular] + H+ [extracellular] ⇌ H+ [cytosol] + Sulfite [cytosol] | several | - | - | -
TRANS-RXN-227.cm | Citrulline [extracellular] ⇌ Citrulline [cytosol] | several | - | - | -
Nonpolar-Amino-Acid-Transporting Atpase | L-Tryptophan [extracellular] + H2O [extracellular] + ATP [cytosol] → ADP [cytosol] + Phosphate [cytosol] + L-Tryptophan [cytosol] + H+ [cytosol] | several | 3.6.3.22 | - | -
JM_Cre_733 | Oxaloacetate [extracellular] + Citrate [extracellular] + H+ [extracellular] ⇌ Oxaloacetate [cytosol] + H+ [cytosol] + Citrate [cytosol] | several | - | - | -
3-Oxalomalate transport via proton symport | 3-Oxalomalate [extracellular] + 3 H+ [extracellular] ⇌ 3 H+ [cytosol] + 3-Oxalomalate [cytosol] | several | - | - | -
Abc-Type Manganese Permease Complex | Mn2+ [extracellular] + H2O [extracellular] + ATP [cytosol] ⇌ Mn2+ [cytosol] + ADP [cytosol] + Phosphate [cytosol] + H+ [cytosol] | several | 3.6.3.35, 3.A.1.15.-, 7.2.2.c | - | -
calcium efflux  via ABC system | Ca2+ [extracellular] + H2O [extracellular] + ATP [cytosol] ⇌ Ca2+ [cytosol] + ADP [cytosol] + Phosphate [cytosol] + H+ [cytosol] | several | 3.6.3.-, 3.6.3.8, 7.2.2.h | - | -
Light_rxn_1 | 2 NADPH [cytosol] + O2 [cytosol] + 14 H+ [cytosol] → 2 H2O [extracellular] + 2 NADP [cytosol] + 12 H+ [extracellular] | several | - | - | -
Pyridoxine active transporter | Pyridoxol [extracellular] + H2O [cytosol] + ATP [cytosol] → Pyridoxol [cytosol] + ADP [cytosol] + Phosphate [cytosol] + H+ [cytosol] | several | - | - | -
deoxycytidine transport via diffusion (extracellular to periplasm) | Deoxycytidine [extracellular] ⇌ Deoxycytidine [cytosol] | several | - | - | -
Oxaloacetate Decarboxylase (na pump) | Oxaloacetate [extracellular] + H+ [extracellular] + 2 Na+ [extracellular] ⇌ CO2 [cytosol] + Pyruvate [cytosol] + 2 Na+ [cytosol] | several | - | - | -
D-fructose transport via PEP:Pyr PTS | D-Fructose [extracellular] + Phosphoenolpyruvate [cytosol] → Pyruvate [cytosol] + D-fructose-1-phosphate [cytosol] | several | - | - | -
Chloride/Proton Antiport | 2 Cl- [extracellular] + H+ [extracellular] ⇌ H+ [cytosol] + 2 Cl- [cytosol] | several | - | - | -
Nicotinamide acid uptake | Nicotinamide [extracellular] ⇌ Nicotinamide [cytosol] | several | - | - | -
adenosine transport via diffusion (extracellular to periplasm) | Adenosine [extracellular] ⇌ Adenosine [cytosol] | several | - | - | -
Riboflavin permease | Riboflavin [extracellular] ⇌ Riboflavin [cytosol] | several | - | - | -
Thiamine Transport Via Abc System | Thiamin [extracellular] + H2O [extracellular] + ATP [cytosol] → ADP [cytosol] + Phosphate [cytosol] + H+ [cytosol] + Thiamin [cytosol] | several | 7.6.2.p | - | -
Biotin ABC transporter | BIOT [extracellular] + H2O [extracellular] + ATP [cytosol] → ADP [cytosol] + Phosphate [cytosol] + H+ [cytosol] + BIOT [cytosol] | several | - | - | -
Light_rxn_2 | 3 Phosphate [extracellular] + 3 ADP [cytosol] + 14 H+ [extracellular] ⇌ 3 H2O [cytosol] + 3 ATP [cytosol] + 11 H+ [cytosol] | several | - | - | -
Nonpolar-Amino-Acid-Transporting Atpase | L-Proline [extracellular] + H2O [extracellular] + ATP [cytosol] → ADP [cytosol] + Phosphate [cytosol] + H+ [cytosol] + L-Proline [cytosol] | several | 3.6.3.22 | - | -
- | L-Glutamate [extracellular] + L-Proline [extracellular] ⇌ L-Glutamate [cytosol] + L-Proline [cytosol] | several | - | - | -
Folate Transport (Plasma Membrane) | Folate [extracellular] ⇌ Folate [cytosol] | several | - | - | -
Cotransport of L-leucine and H+ | 2 H+ [extracellular] + 2 L-Leucine [extracellular] ⇌ 2 H+ [cytosol] + 2 L-Leucine [cytosol] | several | - | - | -
ATP phosphohydrolase (polar-amino-acid-importing) | H2O [extracellular] + ATP [cytosol] + L-Tyrosine [extracellular] → ADP [cytosol] + Phosphate [cytosol] + H+ [cytosol] + L-Tyrosine [cytosol] | several | 3.6.3.21 | - | -
Nonpolar-Amino-Acid-Transporting Atpase | L-Valine [extracellular] + H2O [extracellular] + ATP [cytosol] → ADP [cytosol] + Phosphate [cytosol] + H+ [cytosol] + L-Valine [cytosol] | several | 3.6.3.22 | - | -
Aspartate:Na+ symporter | L-Aspartate [extracellular] + Na+ [extracellular] ⇌ L-Aspartate [cytosol] + Na+ [cytosol] | several | - | - | -
Cotransport of L-serine and H+ | 2 L-Serine [extracellular] + 2 H+ [extracellular] ⇌ 2 L-Serine [cytosol] + 2 H+ [cytosol] | several | - | - | -
Cotransport of L-cysteine and H+ | 2 H+ [extracellular] + 2 L-Cysteine [extracellular] ⇌ 2 H+ [cytosol] + 2 L-Cysteine [cytosol] | several | - | - | -
L-Isoleucine Transport In Via Sodium Symport | L-Isoleucine [extracellular] + Na+ [extracellular] ⇌ L-Isoleucine [cytosol] + Na+ [cytosol] | several | - | - | -
Atp Phosphohydrolase (Polar-Amino-Acid-Importing) | L-Lysine [extracellular] + H2O [extracellular] + ATP [cytosol] → ADP [cytosol] + Phosphate [cytosol] + L-Lysine [cytosol] + H+ [cytosol] | several | 3.6.3.21 | - | -
sodium independent glutamine/arginine exchange | L-Arginine [extracellular] + L-Glutamine [extracellular] ⇌ L-Arginine [cytosol] + L-Glutamine [cytosol] | several | - | - | -
Trans-Rxnbwi-115362.Ce.Maizeexp.Asn_Asn | L-Asparagine [extracellular] ⇌ L-Asparagine [cytosol] | several | - | - | -
L-threonine  via sodium symport (periplasm) | L-Threonine [extracellular] + Na+ [extracellular] ⇌ L-Threonine [cytosol] + Na+ [cytosol] | several | - | - | -
D-Glucose Transport Via Pep:Pyr Pts | D-Glucose [extracellular] + Phosphoenolpyruvate [cytosol] → Pyruvate [cytosol] + D-glucose-6-phosphate [cytosol] | several | - | - | -
Cotransport of L-alanine and H+ | 2 L-Alanine [extracellular] + 2 H+ [extracellular] ⇌ 2 L-Alanine [cytosol] + 2 H+ [cytosol] | several | - | - | -
Cotransport of L-glycine and H+ | 2 Glycine [extracellular] + 2 H+ [extracellular] ⇌ 2 Glycine [cytosol] + 2 H+ [cytosol] | several | - | - | -